filtered-Reactions.tbl (DriesClose/Validation-PaRMMoSaHN): D-sorbitol biosynthesis I
Organism: an organism or community that the file does not name
4 reactions and 1 gene.

1. D-glucose-6-phosphate aldose-ketose-isomerase, EC 5.3.1.9
   D-glucose-6-phosphate ⇌ D-fructose-6-phosphate  (cytosol)
   Genes: EABAIN_11900

2. beta-D-Glucose 6-phosphate ketol-isomerase, EC 5.3.1.9
   beta-D-Glucose 6-phosphate ⇌ D-fructose-6-phosphate  (cytosol)
   Genes: EABAIN_11900

3. alpha-D-Glucose 6-phosphate ketol-isomerase, EC 5.3.1.9
   D-glucose-6-phosphate ⇌ beta-D-Glucose 6-phosphate  (cytosol)
   Genes: EABAIN_11900

4. alpha-D-Glucose 6-phosphate ketol-isomerase, EC 5.3.1.9
   6-O-phosphonato-alpha-D-glucopyranose ⇌ 6-O-phosphonato-beta-D-fructofuranose  (cytosol)
   Genes: EABAIN_11900